Sphingolipid metabolism - Pantoea sp. X85
KEGG pathway pane00600
Organism: Pantoea sp. X85 (Prokaryotes > Bacteria > Enterobacteria > Pantoea)
Genes are placed on KEGG's reference pathway by orthology. The organism may not use every step.
Only part of this genome's gene assignments is listed here.
Class: Metabolism > Lipid metabolism

[Reactions]
  Gangliotriaosylceramide-II3 sulfate => Lactosylceramide sulfate. Gangliotriaosylceramide-II3 sulfate + H2O <=> Lactosylceramide sulfate + N-Acetyl-D-galactosamine (R12963, EC 3.2.1.52). Catalysed by hexosaminidase: P6287_02640.
  Globoside => alpha-D-Galactosyl-(1->4)-beta-D-galactosyl-(1->4)-beta-D-glucosyl-(1<->1)-ceramide. alpha-D-Galactosyl-(1->4)-beta-D-galactosyl-(1->4)-beta-D-glucosyl-(1<->1)-ceramide + N-Acetyl-D-galactosamine <=> Globoside + H2O (R04184, EC 3.2.1.52). Catalysed by hexosaminidase: P6287_02640.
  N-Acetyl-D-galactosaminyl-(N-acetylneuraminyl)-D-galactosyl-D-glucosylceramide => GM3. N-Acetyl-D-galactosaminyl-(N-acetylneuraminyl)-D-galactosyl-D-glucosylceramide + H2O <=> GM3 + N-Acetyl-D-galactosamine (R04586, EC 3.2.1.52). Catalysed by hexosaminidase: P6287_02640.
  GA2 => Lactosylceramide. GA2 + H2O <=> Lactosylceramide + N-Acetyl-D-galactosamine (R03492, EC 3.2.1.52). Catalysed by hexosaminidase: P6287_02640.
